Purine metabolism in an organism or community that the file does not name
Subsystem of Mycoplasmatales_NWS_MAG_00008__testmultiplegenomes_RAST_fbamodel_SEED_model (TheMEMOLab/SalmonMicrobialGenomeAtlas_SMGA), a genome-scale metabolic model of an organism or community that the file does not name. It holds 35 reactions and 19 genes.
The model file names no subsystems; reactions are grouped by the subsystem or pathway that their identifiers have in BiGG, VMH, KEGG or MetaCyc, so a group may be only a fragment of its pathway.

1. inosine phosphate alpha D ribosyltransferase (rxn01358_c0), EC 2.4.2.1, 2.4.2.15
   Phosphate + Inosine <-> HYXN + Ribose 1-phosphate  (cytosol_0)
   Genes: Mycoplasmatales_NWS_MAG_00008__testmultiplegenomes.RAST.CDS.663

2. Deoxyinosine:orthophosphate ribosyltransferase (rxn01985_c0), EC 2.4.2.1, 2.4.2.4
   Phosphate + Deoxyinosine <-> HYXN + deoxyribose-1-phosphate  (cytosol_0)
   Genes: Mycoplasmatales_NWS_MAG_00008__testmultiplegenomes.RAST.CDS.663

3. Deoxyadenosine:orthophosphate ribosyltransferase (rxn01859_c0), EC 2.4.2.1
   Phosphate + Deoxyadenosine <-> Adenine + deoxyribose-1-phosphate  (cytosol_0)
   Genes: Mycoplasmatales_NWS_MAG_00008__testmultiplegenomes.RAST.CDS.663

4. AMP diphosphate phospho D ribosyltransferase (rxn00139_c0), EC 2.4.2.7, 2.4.2.8
   PRPP + Adenine -> PPi + AMP + H+  (cytosol_0)
   Genes: Mycoplasmatales_NWS_MAG_00008__testmultiplegenomes.RAST.CDS.295

5. Adenosine phosphate alpha D ribosyltransferase (rxn01138_c0), EC 2.4.2.1
   Phosphate + Adenosine <-> Adenine + Ribose 1-phosphate  (cytosol_0)
   Genes: Mycoplasmatales_NWS_MAG_00008__testmultiplegenomes.RAST.CDS.663

6. guanosine phosphate alpha D ribosyltransferase (rxn01548_c0), EC 2.4.2.1, 2.4.2.15
   Phosphate + Guanosine <-> Guanine + Ribose 1-phosphate  (cytosol_0)
   Genes: Mycoplasmatales_NWS_MAG_00008__testmultiplegenomes.RAST.CDS.663

7. Deoxyguanosine:orthophosphate ribosyltransferase (rxn01446_c0), EC 2.4.2.1, 2.4.2.4
   Phosphate + Deoxyguanosine <-> Guanine + deoxyribose-1-phosphate  (cytosol_0)
   Genes: Mycoplasmatales_NWS_MAG_00008__testmultiplegenomes.RAST.CDS.663

8. Xanthosine:orthophosphate ribosyltransferase (rxn01649_c0), EC 2.4.2.-, 2.4.2.1
   Phosphate + Xanthosine <-> XAN + Ribose 1-phosphate  (cytosol_0)
   Genes: Mycoplasmatales_NWS_MAG_00008__testmultiplegenomes.RAST.CDS.663

9. XMP:pyrophosphate phosphoribosyltransferase (rxn01544_c0), EC 2.4.2.22, 2.4.2.8
   PRPP + XAN -> PPi + H+ + XMP  (cytosol_0)
   Genes: Mycoplasmatales_NWS_MAG_00008__testmultiplegenomes.RAST.CDS.1224

10. Xanthosine-5'-phosphate:L-glutamine amido-ligase (AMP-forming) (rxn00917_c0), EC 6.3.5.2
   H2O + ATP + L-Glutamine + XMP -> PPi + AMP + L-Glutamate + 3 H+ + GMP  (cytosol_0)
   Genes: Mycoplasmatales_NWS_MAG_00008__testmultiplegenomes.RAST.CDS.929 or Mycoplasmatales_NWS_MAG_00008__testmultiplegenomes.RAST.CDS.929

11. ATP GMP phosphotransferase (rxn00239_c0), EC 2.7.4.8
   ATP + H+ + GMP <-> ADP + GDP  (cytosol_0)
   Genes: Mycoplasmatales_NWS_MAG_00008__testmultiplegenomes.RAST.CDS.8

12. 1 5 Phosphoribosyl 5 amino 4 imidazolecarboxamide pyrophosphate phosphoribosyltransferase (rxn03039_c0), EC 2.4.2.7
   PPi + H+ + AICAR <-> PRPP + 5-Amino-4-imidazolecarboxyamide  (cytosol_0)
   Genes: Mycoplasmatales_NWS_MAG_00008__testmultiplegenomes.RAST.CDS.295

13. XTP pyrophosphohydrolase (rxn01962_c0), EC 3.6.1.-, 3.6.1.19, 3.6.1.66
   H2O + XTP -> PPi + 2 H+ + XMP  (cytosol_0)
   Genes: Mycoplasmatales_NWS_MAG_00008__testmultiplegenomes.RAST.CDS.268

14. guanosine 3 5 bisdiphosphate 3 diphosphohydrolase (rxn00242_c0), EC 3.1.7.2
   H2O + Guanosine 3',5'-bis(diphosphate) -> PPi + GDP  (cytosol_0)
   Genes: Mycoplasmatales_NWS_MAG_00008__testmultiplegenomes.RAST.CDS.674 or Mycoplasmatales_NWS_MAG_00008__testmultiplegenomes.RAST.CDS.294

15. 2 Deoxyguanosine 5 triphosphate oxydized thioredoxin 2 oxidoreductase (rxn05234_c0), EC 1.17.4.2
   GTP + trdrd -> H2O + dGTP + trdox  (cytosol_0)
   Genes: Mycoplasmatales_NWS_MAG_00008__testmultiplegenomes.RAST.CDS.731

16. dGTP pyruvate 2 O phosphotransferase (rxn01354_c0), EC 2.7.1.40
   Pyruvate + dGTP <-> Phosphoenolpyruvate + H+ + dGDP  (cytosol_0)
   Genes: Mycoplasmatales_NWS_MAG_00008__testmultiplegenomes.RAST.CDS.692 or Mycoplasmatales_NWS_MAG_00008__testmultiplegenomes.RAST.CDS.830 or Mycoplasmatales_NWS_MAG_00008__testmultiplegenomes.RAST.CDS.693

17. dATP pyruvate 2 O phosphotransferase (rxn00840_c0), EC 2.7.1.40
   Pyruvate + dATP <-> Phosphoenolpyruvate + H+ + dADP  (cytosol_0)
   Genes: Mycoplasmatales_NWS_MAG_00008__testmultiplegenomes.RAST.CDS.693 or Mycoplasmatales_NWS_MAG_00008__testmultiplegenomes.RAST.CDS.830 or Mycoplasmatales_NWS_MAG_00008__testmultiplegenomes.RAST.CDS.692

18. ATP dADP phosphotransferase (rxn00839_c0), EC 2.7.4.6
   ATP + dADP <-> ADP + dATP  (cytosol_0)
   Genes: Mycoplasmatales_NWS_MAG_00008__testmultiplegenomes.RAST.CDS.349

19. ATP:(d)GMP phosphotransferase (rxn01509_c0), EC 2.7.4.12, 2.7.4.8
   ATP + H+ + dGMP <-> ADP + dGDP  (cytosol_0)
   Genes: Mycoplasmatales_NWS_MAG_00008__testmultiplegenomes.RAST.CDS.8

20. ATP dGDP phosphotransferase (rxn01353_c0), EC 2.7.4.6
   ATP + dGDP <-> ADP + dGTP  (cytosol_0)
   Genes: Mycoplasmatales_NWS_MAG_00008__testmultiplegenomes.RAST.CDS.349

21. rxn04457 (rxn04457_c0)
   5-Hydroxy-2-oxo-4-ureido-2,5-dihydro-1H-imidazole-5-carboxylate -> CO2 + (R)-Allantoin  (cytosol_0)
   Genes: unknown gene

22. ATP GDP phosphotransferase (rxn00237_c0), EC 2.7.4.6
   ATP + GDP <-> ADP + GTP  (cytosol_0)
   Genes: Mycoplasmatales_NWS_MAG_00008__testmultiplegenomes.RAST.CDS.349

23. ATP IDP phosphotransferase (rxn00515_c0), EC 2.7.4.6
   ATP + IDP <-> ADP + ITP  (cytosol_0)
   Genes: Mycoplasmatales_NWS_MAG_00008__testmultiplegenomes.RAST.CDS.349

24. Inosine 5'-triphosphate pyrophosphohydrolase (rxn00514_c0), EC 3.6.1.-, 3.6.1.19, 3.6.1.8
   H2O + ITP -> PPi + 2 H+ + IMP  (cytosol_0)
   Genes: Mycoplasmatales_NWS_MAG_00008__testmultiplegenomes.RAST.CDS.268

25. IMP:L-aspartate ligase (GDP-forming) (rxn00838_c0), EC 6.3.4.4
   GTP + L-Aspartate + IMP -> Phosphate + GDP + 2 H+ + Adenylosuccinate  (cytosol_0)
   Genes: Mycoplasmatales_NWS_MAG_00008__testmultiplegenomes.RAST.CDS.460

26. 2 Deoxyadenosine 5 diphosphate oxidized thioredoxin 2 oxidoreductase (rxn05231_c0), EC 1.17.4.1
   ADP + trdrd -> H2O + dADP + trdox  (cytosol_0)
   Genes: Mycoplasmatales_NWS_MAG_00008__testmultiplegenomes.RAST.CDS.1269 and Mycoplasmatales_NWS_MAG_00008__testmultiplegenomes.RAST.CDS.1270 and Mycoplasmatales_NWS_MAG_00008__testmultiplegenomes.RAST.CDS.1268

27. GTP pyruvate 2 O phosphotransferase (rxn00304_c0), EC 2.7.1.40
   Pyruvate + GTP -> GDP + Phosphoenolpyruvate + H+  (cytosol_0)
   Genes: Mycoplasmatales_NWS_MAG_00008__testmultiplegenomes.RAST.CDS.692 or Mycoplasmatales_NWS_MAG_00008__testmultiplegenomes.RAST.CDS.830 or Mycoplasmatales_NWS_MAG_00008__testmultiplegenomes.RAST.CDS.693

28. ATP GTP 3 diphosphotransferase (rxn00303_c0), EC 2.7.6.5
   ATP + GTP -> AMP + 2 H+ + Guanosine 5'-triphosphate,3'-diphosphate  (cytosol_0)
   Genes: Mycoplasmatales_NWS_MAG_00008__testmultiplegenomes.RAST.CDS.674 or Mycoplasmatales_NWS_MAG_00008__testmultiplegenomes.RAST.CDS.294

29. 2',3'-Cyclic AMP 3'-nucleotidohydrolase (rxn02521_c0), EC 3.1.4.16
   H2O + 2',3'-Cyclic AMP -> H+ + 3'-AMP  (cytosol_0)
   Genes: Mycoplasmatales_NWS_MAG_00008__testmultiplegenomes.RAST.CDS.354

30. 2',3'-Cyclic GMP 3'-nucleotidohydrolase (rxn03483_c0), EC 3.1.4.16
   H2O + 2',3'-Cyclic GMP -> H+ + Gp  (cytosol_0)
   Genes: Mycoplasmatales_NWS_MAG_00008__testmultiplegenomes.RAST.CDS.354

31. 2 Deoxyguanosine 5 diphosphate oxidized thioredoxin 2 oxidoreductase (rxn05233_c0), EC 1.17.4.1
   GDP + trdrd -> H2O + dGDP + trdox  (cytosol_0)
   Genes: (Mycoplasmatales_NWS_MAG_00008__testmultiplegenomes.RAST.CDS.1268 and Mycoplasmatales_NWS_MAG_00008__testmultiplegenomes.RAST.CDS.1269 and Mycoplasmatales_NWS_MAG_00008__testmultiplegenomes.RAST.CDS.1270) or Mycoplasmatales_NWS_MAG_00008__testmultiplegenomes.RAST.CDS.60

32. ATP dIDP phosphotransferase (rxn02517_c0), EC 2.7.4.6
   ATP + dIDP <-> ADP + dITP  (cytosol_0)
   Genes: Mycoplasmatales_NWS_MAG_00008__testmultiplegenomes.RAST.CDS.349

33. 2'-Deoxyinosine-5'-triphosphate pyrophosphohydrolase (rxn02518_c0), EC 3.6.1.-, 3.6.1.19
   H2O + dITP -> PPi + 2 H+ + dIMP  (cytosol_0)
   Genes: Mycoplasmatales_NWS_MAG_00008__testmultiplegenomes.RAST.CDS.268

34. 2 Deoxyadenosine 5 triphosphate oxydized thioredoxin 2 oxidoreductase (rxn05232_c0), EC 1.17.4.2
   ATP + trdrd -> H2O + dATP + trdox  (cytosol_0)
   Genes: Mycoplasmatales_NWS_MAG_00008__testmultiplegenomes.RAST.CDS.731

35. ATP:AMP phosphotransferase (rxn00097_c0), EC 2.7.4.3
   ATP + AMP + H+ -> 2 ADP  (cytosol_0)
   Genes: unknown gene